Folate Metabolism in an organism or community that the file does not name
Subsystem of SRR9206035.asm1 (Gibbons-Lab/2021_microbiome_course_data), a genome-scale metabolic model of an organism or community that the file does not name. It holds 16 reactions and 15 genes.
The model file names no subsystems; reactions are grouped by the subsystem or pathway that their identifiers have in BiGG, VMH, KEGG or MetaCyc, so a group may be only a fragment of its pathway.

- 2-Amino-4-hydroxy-6-(erythro-1,2,3-trihydroxypropyl)dihydropteridine triphosphate + 3 H2O => Dihydroneopterin + 2 H+ + 3 Phosphate in the cytosol. Alkaline phosphatase  Dihydroneopterin (EC 3.1.3.1), encoded by k141_39_4 or k141_63_63.
- Folate + Nicotinamide adenine dinucleotide phosphate - reduced + H+ => 7,8-Dihydrofolate + Nicotinamide adenine dinucleotide phosphate in the cytosol. Folate reductase (EC 1.5.1.3), encoded by k141_22_133.
- 5-Formiminotetrahydrofolate + 2 H+ => 5,10-Methenyltetrahydrofolate + Ammonium in the cytosol. Formimidoyltransferase cyclodeaminase reversible (EC 4.3.1.4), encoded by k141_45_13.
- H2O + 5,10-Methenyltetrahydrofolate <=> 10-Formyltetrahydrofolate + H+ in the cytosol. Methenyltetrahydrofolate cyclohydrolase (EC 1.5.1.15, 3.5.4.9), encoded by k141_22_13.
- H2O + 5,10-Methenyltetrahydrofolate => 10-Formyltetrahydrofolate + H+ in the cytosol. Methenyltetrahydrofolate cyclohydrolase (EC 1.5.1.15, 3.5.4.9), encoded by k141_22_13.
- 5,10-Methylenetetrahydrofolate + Nicotinamide adenine dinucleotide phosphate <=> 5,10-Methenyltetrahydrofolate + Nicotinamide adenine dinucleotide phosphate - reduced in the cytosol. Methylenetetrahydrofolate dehydrogenase (NADP) (EC 1.5.1.5), encoded by k141_22_13.
- H2O + 5,10-Methenyltetrahydrofolate => 5-Formyltetrahydrofolate + H+ in the cytosol. Tetrahydrofolate aminomethyltransferase (EC 2.1.2.10), encoded by k141_45_58.
- 5-Formyltetrahydrofolate + H+ => H2O + 5,10-Methenyltetrahydrofolate in the cytosol. Aminomethyltransferase (EC 2.1.2.10), encoded by k141_22_208.
- 5-Formyltetrahydrofolate + L-Glutamate => N-Formyl-L-glutamate + 5,6,7,8-Tetrahydrofolate in the cytosol. 5-Formyltetrahydrofolate (EC 2.1.2.5), encoded by k141_45_13.
- ATP + Formate + 5,6,7,8-Tetrahydrofolate => 10-Formyltetrahydrofolate + ADP + Phosphate in the cytosol. Formate-tetrahydrofolate ligase (EC 6.3.4.3), encoded by k141_22_13.
- Glycine + Nicotinamide adenine dinucleotide + 5,6,7,8-Tetrahydrofolate => CO2 + 5,10-Methylenetetrahydrofolate + Nicotinamide adenine dinucleotide - reduced + Ammonium in the cytosol. Glycine Cleavage System (EC 1.4.4.2, 1.8.1.4, 2.1.2.10), encoded by k141_25_257 or (k141_22_208 and k141_25_196 and k141_62_171) or (k141_22_208 and k141_25_196 and k141_25_257 and k141_62_171).
- 5,10-Methylenetetrahydrofolate + Nicotinamide adenine dinucleotide => 5,10-Methenyltetrahydrofolate + Nicotinamide adenine dinucleotide - reduced in the cytosol. Methylenetetrahydrofolate dehydrogenase  NAD (EC 1.5.1.15), encoded by k141_22_13.
- 2 H+ + 5,10-Methylenetetrahydrofolate + Nicotinamide adenine dinucleotide phosphate - reduced => 5-Methyltetrahydrofolate + Nicotinamide adenine dinucleotide phosphate in the cytosol. 5 10 methylenetetrahydrofolatereductase  NADPH (EC 1.5.1.20), encoded by k141_49_46 or k141_49_47.
- Glycolaldehyde + H2O + Nicotinamide adenine dinucleotide => Glycolate + 2 H+ + Nicotinamide adenine dinucleotide - reduced in the cytosol. Glycolaldehyde dehydrogenase (EC 1.2.1.21), no gene assigned.
- 2 Amino 4 hydroxy 6 hydroxymethyl 7 8 dihydropteridine + ATP => 2 Amino 4 hydroxy 6 hydroxymethyl 7 8 dihydropteridine diphosphate + AMP + H+ in the cytosol. 2-amino-4-hydroxy-6-hydroxymethyldihydropteridine diphosphokinase, encoded by k141_32_101 or k141_32_29.
- 2 Amino 4 hydroxy 6 hydroxymethyl 7 8 dihydropteridine diphosphate + 4-Aminobenzoate => Dihydropteroate + Diphosphate in the cytosol. Dihydropteroate synthase (EC 2.5.1.15), encoded by k141_21_204.

Genes: k141_39_4, k141_63_63, k141_21_204, k141_22_133, k141_22_208, k141_45_13, k141_22_13, k141_25_257, k141_25_196, k141_62_171, k141_32_101, k141_32_29, k141_49_46, k141_49_47, k141_45_58